Cell wall biosynthesis in Bacillus cereus VD140
Subsystem of AGORA2 Bacillus cereus VD140, a genome-scale metabolic model of Bacillus cereus VD140, version 2.01. It holds 81 reactions and 62 genes.

1. R07384 (CDPEAS)
   CMP + 2 H+ + Plasmenylethanolamine <=> 1-Alkenyl-2-acylglycerol + CDP-ethanolamine(1-)  (cytosol)
   Genes: WP_000893060.1 or IIY_RS19685
   MetaNetX MNXR17268

2. Plasmenylethanolamine ethanolamine phosphohydrolase (PLASMETHAPH)
   H2O + Plasmenylethanolamine <=> 1-Alkenyl-2-acylglycerol + O-phosphonatoethanaminium(1-)  (cytosol)
   Genes: WP_000730997.1
   MetaNetX MNXR17265

3. CDP-glycerol polyglycerophosphate glycerophosphotransferase (CDPGLYCGPT)
   N-Acetyl-beta-D-mannosaminyl-1,4-N-acetyl-D- glucosaminyldiphosphoundecaprenol + 45 CDPglycerol <=> 45 CMP + 45 H+ + Prenol-45n teichoic acid  (cytosol)
   MetaNetX MNXR28650

4. D-alanine-polyphosphoribitol ligase (ALAPGPL)
   45 D-alanine + 45 ATP + Prenol-45n teichoic acid => 45 AMP + 45 H2O + 45 Diphosphate + Prenol-45n teichoic acid-alanine substituted  (cytosol)
   Genes: (IIY_RS05650 or WP_000807310.1) and IIY_RS05655 and IIY_RS05660 and (IIY_RS14060 or IIY_RS05645)
   MetaNetX MNXR28649

5. Teichoic acid D-alanine substituted export (TECAAE)
   Peptidoglycan polymer (n-1 subunits) + Prenol-45n teichoic acid-alanine substituted <=> glycerol teichoic acid (n=45), linked, D-ala substituted + Undecaprenyl phosphate  (cytosol)
   MetaNetX MNXR28654

6. UDP-N-acetylglucosamine:undecaprenylphosphate N-acetylglucosamine -1-phosphate transferase (ACGAMT), EC 2.7.8.33
   UDP-N-acetyl-alpha-D-glucosamine(2-) + Undecaprenyl phosphate => UMP + Undecaprenyl diphospho N-acetyl-glucosamine  (cytosol)
   Genes: IIY_RS26155
   MetaNetX MNXR81467

7. Minor teichoic acid synthesis (n=30) (TECA4S)
   H2O + 30 UDP-N-acetyl-D-galactosamine(2-) + 30 UDPglucose <=> minor teichoic acid (acetylgalactosamine glucose phosphate, n=30) + 30 UDP + 30 UMP  (cytosol)
   MetaNetX MNXR84311

8. teichuronic acid n=45 unlinked GalNAc-GlcA repeated (TEICH45)
   45 UDP-N-acetyl-D-galactosamine(2-) + 45 UDP-D-glucuronate <=> 45 H+ + teichuronic acid (GlcA + GalNac, 45 repeating unit) + 45 UDP + 45 UMP  (cytosol)
   Genes: (IIY_RS02755 or IIY_RS29185 or IIY_RS06740) and IIY_RS06745 and unknown genes
   MetaNetX MNXR67395

9. phospho-N-acetylmuramoyl-pentapeptide-transferase (gamma-glutamate) (PAPPT2), EC 2.7.8.13
   UDP-N-acetylmuramoyl-L-alanyl-gamma-D-glutamyl-L-lysyl-D-alanyl-D-alanine + Undecaprenyl phosphate => Undecaprenyl-diphospho-N-acetylmuramoyl-L-alanyl-gamma-D-glutamyl-L-lysyl-D-alanyl-D-alanine + UMP  (cytosol)
   Genes: IIY_RS19685 or WP_000893060.1
   MetaNetX MNXR55822

10. UDP-N-acetylglucosamine-N-acetylmuramyl-(pentapeptide)pyrophosphoryl-undecaprenol N-acetylglucosamine transferase (UAGPT2), EC 2.4.1.227
   Undecaprenyl-diphospho-N-acetylmuramoyl-L-alanyl-gamma-D-glutamyl-L-lysyl-D-alanyl-D-alanine + UDP-N-acetyl-alpha-D-glucosamine(2-) => H+ + Undecaprenyl-diphospho-N-acetylmuramoyl-(N-acetylglucosamine)-L-alanyl-gamma-D-glutamyl-L-lysyl-D-alanyl-D-alanine + UDP  (cytosol)
   Genes: WP_000724777.1 or IIY_RS18750 or IIY_RS19670 or WP_021728036.1 or WP_000047558.1 or IIY_RS21440
   MetaNetX MNXR55984

11. glutamine synthetase (uaaGgla) (GLNSP2), EC 6.3.1.2
   ATP + Ammonium + Undecaprenyl-diphospho-N-acetylmuramoyl-(N-acetylglucosamine)-L-alanyl-gamma-D-glutamyl-L-lysyl-D-alanyl-D-alanine => ADP + H+ + phosphate + Undecaprenyl-diphospho-N-acetylmuramoyl-(N-acetylglucosamine)-L-alanyl-D-isoglutaminyl-L-lysyl-D-alanyl-D-alanine  (cytosol)
   Genes: IIY_RS18515
   MetaNetX MNXR83020

12. phospho-N-acetylmuramoyl-pentapeptide-transferase (meso-2,6-diaminopimelate) (PAPPT3), EC 2.7.8.13
   Undecaprenyl phosphate + UDP-N-acetylmuramoyl-L-alanyl-D-glutamyl-meso-2,6-diaminopimeloyl-D-alanyl-D-alanine => Undecaprenyl-diphospho-N-acetylmuramoyl-L-alanyl-D-glutamyl-meso-2,6-diaminopimeloyl-D-alanyl-D-alanine + UMP  (cytosol)
   Genes: IIY_RS19685 or WP_000893060.1
   MetaNetX MNXR4101

13. UDP-N-acetylglucosamine-N-acetylmuramyl-(pentapeptide)pyrophosphoryl-undecaprenol N-acetylglucosamine transferase (UAGPT3), EC 2.4.1.227
   UDP-N-acetyl-alpha-D-glucosamine(2-) + Undecaprenyl-diphospho-N-acetylmuramoyl-L-alanyl-D-glutamyl-meso-2,6-diaminopimeloyl-D-alanyl-D-alanine => H+ + Undecaprenyl-diphospho-N-acetylmuramoyl-(N-acetylglucosamine)-L-ala-D-glu-meso-2,6-diaminopimeloyl-D-ala-D-ala + UDP  (cytosol)
   Genes: IIY_RS18750 or WP_000724777.1 or WP_000047558.1 or IIY_RS21440 or IIY_RS19670 or WP_021728036.1
   MetaNetX MNXR55985

14. glutamine synthetase (uaagmda) (GLNSP3), EC 6.3.1.2
   ATP + Ammonium + Undecaprenyl-diphospho-N-acetylmuramoyl-(N-acetylglucosamine)-L-ala-D-glu-meso-2,6-diaminopimeloyl-D-ala-D-ala => ADP + H+ + phosphate + Undecaprenyl-diphospho-N-acetylmuramoyl-(N-acetylglucosamine)-L-alanyl-D-glutaminyl-meso-2,6-diaminopimeloyl-D-alanyl-D-alanine  (cytosol)
   Genes: IIY_RS18515
   MetaNetX MNXR83021

15. Peptidoglycan subunit synthesis (PEPGLY)
   Peptidoglycan polymer (n-1 subunits) + H+ + Undecaprenyl-diphospho-N-acetylmuramoyl-(N-acetylglucosamine)-L-ala-D-glu-meso-2,6-diaminopimeloyl-D-ala-D-ala => Peptidoglycan polymer (n subunits) + CO2 + Undecaprenyl diphosphate  (cytosol)
   Genes: IIY_RS06080 or IIY_RS04235 or IIY_RS06555 or IIY_RS27040
   MetaNetX MNXR67415

16. undecaprenyl-diphosphatase (UDCPDP), EC 3.6.1.27
   H2O + Undecaprenyl diphosphate => H+ + phosphate + Undecaprenyl phosphate  (cytosol)
   Genes: WP_001279960.1 or IIY_RS29005 or IIY_RS10985 or IIY_RS05715 or WP_000010574.1 or WP_000796256.1 or WP_016117834.1 or WP_016118006.1 or IIY_RS01860 or IIY_RS13355
   MetaNetX MNXR55989

17. Teichoic acid glucose substituted export (TECAGE)
   Peptidoglycan polymer (n-1 subunits) + Prenol-45n teichoic acid-glucose substituted <=> glycerol teichoic acid (n=45), linked, glucose substituted + Undecaprenyl phosphate  (cytosol)
   MetaNetX MNXR28653

18. Teichoic acid unsubstituted export (TECAUE)
   Peptidoglycan polymer (n-1 subunits) + Prenol-45n teichoic acid <=> glycerol teichoic acid (n=45), linked, unsubstituted + Undecaprenyl phosphate  (cytosol)
   MetaNetX MNXR28652

19. Polyglycerol-phosphate alpha-glucosyltransferase (PGPGT)
   Prenol-45n teichoic acid + 45 UDPglucose <=> 45 H+ + Prenol-45n teichoic acid-glucose substituted + 45 UDP  (cytosol)
   Genes: IIY_RS27265
   MetaNetX MNXR80491

20. Ethanolamine ammonia-lyase (ETHAAL), EC 4.3.1.7
   Ethanolamine => Acetaldehyde + Ammonium  (cytosol)
   Genes: IIY_RS00115 or WP_000625682.1
   Rhea 15316; KEGG R00749; MetaNetX MNXR97968

21. glucosamine-1-phosphate N-acetyltransferase (G1PACT), EC 2.3.1.157
   Acetyl-CoA + D-Glucosamine 1-phosphate => N-Acetyl-D-glucosamine 1-phosphate + CoA + H+  (cytosol)
   Genes: 1053235.3.38_5_4.peg
   MetaNetX MNXR2417

22. glutamine synthetase (uaaAgld) (GLNSP1), EC 6.3.1.2
   ATP + Ammonium + Undecaprenyl-diphospho-N-acetylmuramoyl-(N-acetylglucosamine)-L-alanyl-D-glutamyl-L-lysyl-D-alanyl-D-alanine => ADP + H+ + phosphate + Undecaprenyl-diphospho-N-acetylmuramoyl-(N-acetylglucosamine)-L-alanyl-D-glutaminyl-L-lysyl-D-alanyl-D-alanine  (cytosol)
   Genes: IIY_RS18515
   MetaNetX MNXR83019

23. Hexadecanoyl(palmitoyl)-glycerol-3-phosphate O-acyltransferase (HDG3PACT)
   Glycerol 3-phosphate + fa6coa,Iso-C16:0 CoA Isohexadecanoyl-CoA <=> 1-hexadecanoyl-sn-glycerol 3-phosphate + CoA  (cytosol)
   Genes: (WP_000258974.1 or WP_016117915.1) or (IIY_RS17985 and IIY_RS19385)
   MetaNetX MNXR80496

24. isoheptadecanoyl-UDP-glucosyltransferase (monoglucosyl) (IHDUDPMG)
   1,2-Diisoheptadecanoyl-sn-glycerol + UDPglucose <=> H+ + Monoglucosyl-1,2 diisoheptadecanoylglycerol + UDP  (cytosol)
   Genes: IIY_RS00975
   MetaNetX MNXR80528

25. isoheptadecanoyl-UDP-glucosyltransferase (diglucosyl) (IHDUDPG)
   Monoglucosyl-1,2 diisoheptadecanoylglycerol + UDPglucose <=> Diglucosyl-1,2 diisoheptadecanoylglycerol + H+ + UDP  (cytosol)
   Genes: IIY_RS00975
   MetaNetX MNXR80519

26. isoheptadecanoyl-lipoteichoic acid synthesis (n=24), linked, unsubstituted (TECA1SI17), EC 2.7.8.12
   24 CDPglycerol + Diglucosyl-1,2 diisoheptadecanoylglycerol <=> 24 CMP + 24 H+ + Isoheptadecanoyllipoteichoic acid (n=24), linked, unsubstituted  (cytosol)
   MetaNetX MNXR28749

27. Isoheptadecanoyl-lipoteichoic acid synthesis n=24 linked glucose substituted (TECA2SI17)
   Isoheptadecanoyllipoteichoic acid (n=24), linked, unsubstituted + 24 UDPglucose <=> 24 H+ + Isoheptadecanoyllipoteichoic acid (n=24), linked, glucose substituted + 24 UDP  (cytosol)
   Genes: IIY_RS27265
   MetaNetX MNXR80537

28. Isoheptadecanoyl-lipoteichoic acid synthesis n=24 unlinked D-alanine substituted (TECA3SI17)
   24 D-alanine + 24 ATP + Isoheptadecanoyllipoteichoic acid (n=24), linked, unsubstituted => 24 AMP + 24 H2O + Isoheptadecanoyllipoteichoic acid (n=24), linked, D-alanine substituted + 24 Diphosphate  (cytosol)
   Genes: IIY_RS14060 or IIY_RS05645
   MetaNetX MNXR28776

29. isoheptadecanoyl-lipoteichoic acid synthesis (n=24), linked, N-acetylglucosamine substituted (TECA5SI17), EC 2.7.8.-
   Isoheptadecanoyllipoteichoic acid (n=24), linked, unsubstituted + 24 UDP-N-acetyl-alpha-D-glucosamine(2-) <=> 24 H+ + Isoheptadecanoyllipoteichoic acid (n=24), linked, N-acetyl-D-glucosamine + 24 UDP  (cytosol)
   Genes: IIY_RS26155
   MetaNetX MNXR67457

30. isopentadecanoyl-UDP-glucosyltransferase (monoglucosyl) (IPDUDPMG)
   1,2-Diisopentadecanoyl-sn-glycerol + UDPglucose <=> H+ + Monoglucosyl-1,2 diisopentadecanoylglycerol + UDP  (cytosol)
   Genes: IIY_RS00975
   MetaNetX MNXR80531

31. isopentadecanoyl-UDP-glucosyltransferase (diglucosyl) (IPDUDPG)
   Monoglucosyl-1,2 diisopentadecanoylglycerol + UDPglucose <=> Diglucosyl-1,2 diisopentadecanoylglycerol + H+ + UDP  (cytosol)
   Genes: IIY_RS00975
   MetaNetX MNXR80522

32. isotetradecanoyl-UDP-glucosyltransferase (monoglucosyl) (ITDUDPMG)
   1,2-Diisotetradecanoyl-sn-glycerol + UDPglucose <=> H+ + Monoglucosyl-1,2 diisotetradecanoylglycerol + UDP  (cytosol)
   Genes: IIY_RS00975
   MetaNetX MNXR80530

33. isotetradecanoyl-UDP-glucosyltransferase (diglucosyl) (ITDUDPG)
   Monoglucosyl-1,2 diisotetradecanoylglycerol + UDPglucose <=> Diglucosyl-1,2 diisotetradecanoylglycerol + H+ + UDP  (cytosol)
   Genes: IIY_RS00975
   MetaNetX MNXR80521

34. isohexadecanoyl-UDP-glucosyltransferase (monoglucosyl) (IXDUDPMG)
   1,2-Diisohexadecanoyl-sn-glycerol + UDPglucose <=> H+ + Monoglucosyl-1,2 diisohexadecanoylglycerol + UDP  (cytosol)
   Genes: IIY_RS00975
   MetaNetX MNXR80533

35. isohexadecanoyl-UDP-glucosyltransferase (diglucosyl) (IXDUDPG)
   Monoglucosyl-1,2 diisohexadecanoylglycerol + UDPglucose <=> Diglucosyl-1,2 diisohexadecanoylglycerol + H+ + UDP  (cytosol)
   Genes: IIY_RS00975
   MetaNetX MNXR80524

36. Myristoyl-UDP-glucosyltransferase monoglucosyl (MUDPMGT)
   1,2-Diacyl-sn-glycerol (ditetradecanoyl, n-C14:0) + UDPglucose <=> H+ + Monoglucosyl-1,2 dimyristoylglycerol + UDP  (cytosol)
   Genes: IIY_RS00975
   MetaNetX MNXR80526

37. Myristoyl-UDP-glucosyltransferase diglucosyl (MUDPDGT)
   Monoglucosyl-1,2 dimyristoylglycerol + UDPglucose <=> Diglucosyl-1,2 dimyristoylglycerol + H+ + UDP  (cytosol)
   Genes: IIY_RS00975
   MetaNetX MNXR80517

38. dTDP-4-oxo-2,6-dideoxy-D-glucose 3,5-epimerase (ODDOGE)
   dTDP-4-oxo-2,6-dideoxy-D-glucose <=> dTDP-4-oxo-2,6-dideoxy-L-mannose  (cytosol)
   Genes: IIY_RS26465

39. dTDP-4-oxo-2,6-dideoxy-L-glucose epimerase (ODOGE)
   dTDP-4-oxo-2,6-dideoxy-alpha-D-glucose <=> dTDP-4-oxo-2,6-dideoxy-L-glucose  (cytosol)
   Genes: IIY_RS26465

40. phosphoglucosamine mutase (PGAMT), EC 5.4.2.10
   D-Glucosamine 1-phosphate <=> D-Glucosamine 6-phosphate  (cytosol)
   Genes: 1053235.3.147_3.peg
   MetaNetX MNXR4183

41. Palmitoyl-UDP-glucosyltransferase monoglucosyl (PUDPMGT)
   1,2-Diacyl-sn-glycerol (dihexadecanoyl, n-C16:0) + UDPglucose <=> H+ + Monoglucosyl-1,2 dipalmitoylglycerol + UDP  (cytosol)
   Genes: IIY_RS00975
   MetaNetX MNXR80525

42. Palmitoyl-UDP-glucosyltransferase diglucosyl (PUDPDGT)
   Monoglucosyl-1,2 dipalmitoylglycerol + UDPglucose <=> Diglucosyl-1,2 dipalmitoylglycerol + H+ + UDP  (cytosol)
   Genes: IIY_RS00975
   MetaNetX MNXR80516

43. Stearoyl-glycerol-3-phosphate O-acyltransferase (SGAT)
   Glycerol 3-phosphate + Stearoyl-CoA (n-C18:0CoA) => 1-octadecanoyl-sn-glycerol 3-phosphate + CoA  (cytosol)
   Genes: (WP_000258974.1 or WP_016117915.1) or (IIY_RS19385 and IIY_RS17985)
   MetaNetX MNXR92341

44. Stearoyl-UDP-glucosyltransferase monoglucosyl (SUDPMGT)
   1,2-Diacyl-sn-glycerol (dioctadecanoyl, n-C18:0) + UDPglucose => H+ + Monoglucosyl-1,2 distearoylglycerol + UDP  (cytosol)
   Genes: IIY_RS00975
   MetaNetX MNXR94335

45. Stearoyl-UDP-glucosyltransferase diglucosyl (SUDPDGT)
   Monoglucosyl-1,2 distearoylglycerol + UDPglucose => Diglucosyl-1,2 distearoylglycerol + H+ + UDP  (cytosol)
   Genes: IIY_RS00975
   MetaNetX MNXR80518

46. stearoyl-lipoteichoic acid synthesis (n=24), linked, unsubstituted (TECA1S180), EC 2.7.8.12
   24 CDPglycerol + Diglucosyl-1,2 distearoylglycerol <=> 24 CMP + 24 H+ + Stearoyllipoteichoic acid (n=24), linked, unsubstituted  (cytosol)
   MetaNetX MNXR28748

47. Stearoyl-lipoteichoic acsd synthesis n=24 linked glucose substituted (TECA2S180)
   Stearoyllipoteichoic acid (n=24), linked, unsubstituted + 24 UDPglucose <=> 24 H+ + Stearoyllipoteichoic acid (n=24), linked, glucose substituted + 24 UDP  (cytosol)
   Genes: IIY_RS27265
   MetaNetX MNXR80536

48. Stearoyl-lipoteichoic acid synthesis n=24 unlinked D-alanine substituted (TECA3S180)
   24 D-alanine + 24 ATP + Stearoyllipoteichoic acid (n=24), linked, unsubstituted => 24 AMP + 24 H2O + 24 Diphosphate + Stearoyllipoteichoic acid (n=24), linked, D-alanine substituted  (cytosol)
   Genes: IIY_RS05645 or IIY_RS14060
   MetaNetX MNXR28775

49. stearoyl-lipoteichoic acid synthesis (n=24), linked, N-acetylglucosamine substituted (TECA5S180), EC 2.7.8.-
   Stearoyllipoteichoic acid (n=24), linked, unsubstituted + 24 UDP-N-acetyl-alpha-D-glucosamine(2-) <=> 24 H+ + Stearoyllipoteichoic acid (n=24), linked, N-acetyl-D-glucosamine + 24 UDP  (cytosol)
   Genes: IIY_RS26155
   MetaNetX MNXR67456

50. Tetradecanoyl-CoA(myristoyl)-glycerol-3-phosphate O-acyltransferase (TDG3PACT)
   Glycerol 3-phosphate + Tetradecanoyl-CoA (n-C14:0CoA) <=> 1-tetradecanoyl-sn-glycerol 3-phosphate + CoA  (cytosol)
   Genes: (WP_016117915.1 or WP_000258974.1) or (IIY_RS17985 and IIY_RS19385)
   MetaNetX MNXR28660

51. DTDP-4-Dehydrorhamnose 3, 5-Epimerase (TDPDRE), EC 5.1.3.13
   dTDP-4-dehydro-6-deoxy-alpha-D-glucose(2-) => dTDP-4-dehydro-6-deoxy-L-mannose(2-)  (cytosol)
   Genes: IIY_RS04910 or WP_000869413.1
   MetaNetX MNXR74752

52. anteisoheptadecanoyl-lipoteichoic acid synthesis (n=24), linked, unsubstituted (TECA1SAI17), EC 2.7.8.12
   24 CDPglycerol + Diglucosyl-1,2 dianteisoheptadecanoylglycerol <=> Anteisoheptadecanoyllipoteichoic acid (n=24), linked, unsubstituted + 24 CMP + 24 H+  (cytosol)
   MetaNetX MNXR28750

53. Anteisoheptadecanoyl-lipoteichoic acid synthesis n=24 linked glucose substituted (TECA2SAI17)
   Anteisoheptadecanoyllipoteichoic acid (n=24), linked, unsubstituted + 24 UDPglucose <=> Anteisoheptadecanoyllipoteichoic acid (n=24), linked, glucose substituted + 24 H+ + 24 UDP  (cytosol)
   Genes: IIY_RS27265
   MetaNetX MNXR80538

54. Anteisoheptadecanoyl-lipoteichoic acid synthesis n=24 unlinked D-alanine substituted (TECA3SAI17)
   Anteisoheptadecanoyllipoteichoic acid (n=24), linked, unsubstituted + 24 D-alanine + 24 ATP => Anteisoheptadecanoyllipoteichoic acid (n=24), linked, D-alanine substituted + 24 AMP + 24 H2O + 24 Diphosphate  (cytosol)
   Genes: IIY_RS14060 or IIY_RS05645
   MetaNetX MNXR28777

55. anteisoheptadecanoyl-lipoteichoic acid synthesis (n=24), linked, N-acetylglucosamine substituted (TECA5SAI17), EC 2.7.8.-
   Anteisoheptadecanoyllipoteichoic acid (n=24), linked, unsubstituted + 24 UDP-N-acetyl-alpha-D-glucosamine(2-) <=> Anteisoheptadecanoyllipoteichoic acid (n=24), linked, N-acetyl-D-glucosamine + 24 H+ + 24 UDP  (cytosol)
   Genes: IIY_RS26155
   MetaNetX MNXR67458

56. Myristoyl-lipoteichoic acid synthesis n=24 linked glucose substituted (TECA2S140)
   Myristoyllipoteichoic acid (n=24), linked, unsubstituted + 24 UDPglucose <=> 24 H+ + Myristoyllipoteichoic acid (n=24), linked, glucose substituted + 24 UDP  (cytosol)
   Genes: IIY_RS27265
   MetaNetX MNXR80535

57. Palmitoyl-lipoteichoic acid synthesis n=24 linked glucose substituted (TECA2S160)
   Palmitoyllipoteichoic acid (n=24), linked, unsubstituted + 24 UDPglucose <=> 24 H+ + Palmitoyllipoteichoic acid (n=24), linked, glucose substituted + 24 UDP  (cytosol)
   Genes: IIY_RS27265
   MetaNetX MNXR80534

58. Anteisopentadecanoyl-lipoteichoic acid synthesis n=24 linked glucose substituted (TECA2SAI15)
   Anteisopentadecanoyllipoteichoic acid (n=24), linked, unsubstituted + 24 UDPglucose <=> Anteisopentadecanoyllipoteichoic acid (n=24), linked, glucose substituted + 24 H+ + 24 UDP  (cytosol)
   Genes: IIY_RS27265
   MetaNetX MNXR80541

59. Isotetradecanoyl-lipoteichoic acid synthesis n=24 linked glucose substituted (TECA2SI14)
   Isotetradecanoyllipoteichoic acid (n=24), linked, unsubstituted + 24 UDPglucose <=> 24 H+ + Isotetradecanoyllipoteichoic acid (n=24), linked, glucose substituted + 24 UDP  (cytosol)
   Genes: IIY_RS27265
   MetaNetX MNXR80539

60. Isopentadecanoyl-lipoteichoic acid synthesis n=24 linked glucose substituted (TECA2SI15)
   Isopentadecanoyllipoteichoic acid (n=24), linked, unsubstituted + 24 UDPglucose <=> 24 H+ + Isopentadecanoyllipoteichoic acid (n=24), linked, glucose substituted + 24 UDP  (cytosol)
   Genes: IIY_RS27265
   MetaNetX MNXR80540

61. Isohexadecanoyl-lipoteichoic acid synthesis n=24 linked glucose substituted (TECA2SI16)
   Isohexadecanoyllipoteichoic acid (n=24), linked, unsubstituted + 24 UDPglucose <=> 24 H+ + Isohexadecanoyllipoteichoic acid (n=24), linked, glucose substituted + 24 UDP  (cytosol)
   Genes: IIY_RS27265
   MetaNetX MNXR80542

62. Myristoyl-lipoteichoic acid synthesis n=24 unlinked D-alanine substituted (TECA3S140)
   24 D-alanine + 24 ATP + Myristoyllipoteichoic acid (n=24), linked, unsubstituted => 24 AMP + 24 H2O + Myristoyllipoteichoic acid (n=24), linked, D-alanine substituted + 24 Diphosphate  (cytosol)
   Genes: IIY_RS14060 or IIY_RS05645
   MetaNetX MNXR94336

63. Palmitoyl-lipoteichoic acid synthesis n=24 unlinked D-alanine substituted (TECA3S160)
   24 D-alanine + 24 ATP + Palmitoyllipoteichoic acid (n=24), linked, unsubstituted => 24 AMP + 24 H2O + Palmitoyllipoteichoic acid (n=24), linked, D-alanine substituted + 24 Diphosphate  (cytosol)
   Genes: IIY_RS05645 or IIY_RS14060
   MetaNetX MNXR28773

64. Anteisopentadecanoyl-lipoteichoic acid synthesis n=24 unlinked D-alanine substituted (TECA3SAI15)
   Anteisopentadecanoyllipoteichoic acid (n=24), linked, unsubstituted + 24 D-alanine + 24 ATP => Anteisopentadecanoyllipoteichoic acid (n=24), linked, D-alanine substituted + 24 AMP + 24 H2O + 24 Diphosphate  (cytosol)
   Genes: IIY_RS05645 or IIY_RS14060
   MetaNetX MNXR80543

65. Isotetradecanoyl-lipoteichoic acid synthesis n=24 unlinked D-alanine substituted (TECA3SI14)
   24 D-alanine + 24 ATP + Isotetradecanoyllipoteichoic acid (n=24), linked, unsubstituted => 24 AMP + 24 H2O + Isotetradecanoyllipoteichoic acid (n=24), linked, D-alanine substituted + 24 Diphosphate  (cytosol)
   Genes: IIY_RS05645 or IIY_RS14060
   MetaNetX MNXR28778

66. Isopentadecanoyl-lipoteichoic acid synthesis n=24 unlinked D-alanine substituted (TECA3SI15)
   24 D-alanine + 24 ATP + Isopentadecanoyllipoteichoic acid (n=24), linked, unsubstituted => 24 AMP + 24 H2O + Isopentadecanoyllipoteichoic acid (n=24), linked, D-alanine substituted + 24 Diphosphate  (cytosol)
   Genes: IIY_RS05645 or IIY_RS14060
   MetaNetX MNXR28779

67. Isohexadecanoyl-lipoteichoic acid synthesis n=24 unlinked D-alanine substituted (TECA3SI16)
   24 D-alanine + 24 ATP + Isohexadecanoyllipoteichoic acid (n=24), linked, unsubstituted => 24 AMP + 24 H2O + Isohexadecanoyllipoteichoic acid (n=24), linked, D-alanine substituted + 24 Diphosphate  (cytosol)
   Genes: IIY_RS05645 or IIY_RS14060
   MetaNetX MNXR28781

68. myristoyl-lipoteichoic acid synthesis (n=24), linked, N-acetylglucosamine substituted (TECA5S140), EC 2.7.8.-
   Myristoyllipoteichoic acid (n=24), linked, unsubstituted + 24 UDP-N-acetyl-alpha-D-glucosamine(2-) <=> 24 H+ + Myristoyllipoteichoic acid (n=24), linked, N-acetyl-D-glucosamine + 24 UDP  (cytosol)
   Genes: IIY_RS26155
   MetaNetX MNXR67455

69. palmitoyl-lipoteichoic acid synthesis (n=24), linked, N-acetylglucosamine substituted (TECA5S160), EC 2.7.8.-
   Palmitoyllipoteichoic acid (n=24), linked, unsubstituted + 24 UDP-N-acetyl-alpha-D-glucosamine(2-) <=> 24 H+ + Palmitoyllipoteichoic acid (n=24), linked, N-acetyl-D-glucosamine + 24 UDP  (cytosol)
   Genes: IIY_RS26155
   MetaNetX MNXR67454

70. anteisopentadecanoyl-lipoteichoic acid synthesis (n=24), linked, N-acetylglucosamine substituted (TECA5SAI15), EC 2.7.8.-
   Anteisopentadecanoyllipoteichoic acid (n=24), linked, unsubstituted + 24 UDP-N-acetyl-alpha-D-glucosamine(2-) <=> Anteisopentadecanoyllipoteichoic acid (n=24), linked, N-acetyl-D-glucosamine + 24 H+ + 24 UDP  (cytosol)
   Genes: IIY_RS26155
   MetaNetX MNXR67461

71. isotetradecanoyl-lipoteichoic acid synthesis (n=24), linked, N-acetylglucosamine substituted (TECA5SI14), EC 2.7.8.-
   Isotetradecanoyllipoteichoic acid (n=24), linked, unsubstituted + 24 UDP-N-acetyl-alpha-D-glucosamine(2-) <=> 24 H+ + Isotetradecanoyllipoteichoic acid (n=24), linked, N-acetyl-D-glucosamine + 24 UDP  (cytosol)
   Genes: IIY_RS26155
   MetaNetX MNXR67459

72. isopentadecanoyl-lipoteichoic acid synthesis (n=24), linked, N-acetylglucosamine substituted (TECA5SI15), EC 2.7.8.-
   Isopentadecanoyllipoteichoic acid (n=24), linked, unsubstituted + 24 UDP-N-acetyl-alpha-D-glucosamine(2-) <=> 24 H+ + Isopentadecanoyllipoteichoic acid (n=24), linked, N-acetyl-D-glucosamine + 24 UDP  (cytosol)
   Genes: IIY_RS26155
   MetaNetX MNXR67460

73. isohexadecanoyl-lipoteichoic acid synthesis (n=24), linked, N-acetylglucosamine substituted (TECA5SI16), EC 2.7.8.-
   Isohexadecanoyllipoteichoic acid (n=24), linked, unsubstituted + 24 UDP-N-acetyl-alpha-D-glucosamine(2-) <=> 24 H+ + Isohexadecanoyllipoteichoic acid (n=24), linked, N-acetyl-D-glucosamine + 24 UDP  (cytosol)
   Genes: IIY_RS26155
   MetaNetX MNXR67462

74. UDP-N-acetylenolpyruvoylglucosamine reductase (UAPGR), EC 1.1.1.158
   H+ + NADPH + UDP-N-acetyl-3-O-(1-carboxyvinyl)-D-glucosamine => NADP+ + UDP-N-acetylmuramate  (cytosol)
   Genes: WP_000946323.1 or IIY_RS19665 or IIY_RS06975 or IIY_RS25635
   MetaNetX MNXR55988

75. UDP-N-acetylmuramoyl-L-alanine synthetase (UAMAS), EC 6.3.2.8
   L-alanine + ATP + UDP-N-acetylmuramate => ADP + H+ + phosphate + UDP-N-acetylmuramoyl-L-alanine  (cytosol)
   Genes: IIY_RS23625 or WP_001213931.1
   MetaNetX MNXR55986

76. UDP-N-acetylmuramoyl-L-alanyl-D-glutamate synthetase (UAMAGS), EC 6.3.2.9
   ATP + D-Glutamate + UDP-N-acetylmuramoyl-L-alanine => ADP + H+ + phosphate + UDP-N-acetylmuramoyl-L-alanyl-D-glutamate  (cytosol)
   Genes: WP_000860128.1 or IIY_RS19680
   MetaNetX MNXR5205

77. UDP-N-acetylmuramoyl-L-alanyl-D-glutamate:L-lysine ligase (AMAGLL)
   ATP + L-lysine + UDP-N-acetylmuramoyl-L-alanyl-D-glutamate <=> ADP + H+ + phosphate + UDP-N-acetylmuramoyl-L-alanyl-alpha-D-glutamyl-L-lysine  (cytosol)
   Genes: IIY_RS21505 or WP_000642752.1

78. UDP-N-acetylmuramoyl-L-alanyl-D-glutamyl-meso-2,6-diaminopimelate synthetase (UAAGDS), EC 6.3.2.13
   meso-2,6-Diaminoheptanedioate + ATP + UDP-N-acetylmuramoyl-L-alanyl-D-glutamate => ADP + H+ + phosphate + UDP-N-acetylmuramoyl-L-alanyl-D-gamma-glutamyl-meso-2,6-diaminopimelate  (cytosol)
   Genes: IIY_RS19690
   MetaNetX MNXR5186

79. UDP-N-acetylmuramoyl-L-alanyl-D-glutamyl-meso-2,6-diaminopimeloyl-D-alanyl-D-alanine synthetase (UGMDDS), EC 6.3.2.15
   D-Alanyl-D-alanine + ATP + UDP-N-acetylmuramoyl-L-alanyl-D-gamma-glutamyl-meso-2,6-diaminopimelate => ADP + H+ + phosphate + UDP-N-acetylmuramoyl-L-alanyl-D-glutamyl-meso-2,6-diaminopimeloyl-D-alanyl-D-alanine  (cytosol)
   MetaNetX MNXR5251

80. Undecaprenyl diphosphate synthase (UDCPDPS), EC 2.5.1.31
   Farnesyl diphosphate + 8 Isopentenyl diphosphate => 8 Diphosphate + Undecaprenyl diphosphate  (cytosol)
   Genes: IIY_RS19235
   MetaNetX MNXR55990

81. URFGTT, EC 2.1.1.-
   2-Octaprenyl-6-methoxy-1,4-benzoquinone + S-Adenosyl-L-methionine => 2-Octaprenyl-3-methyl-6-methoxy-1,4-benzoquinone + S-Adenosyl-L-homocysteine + H+  (cytosol)
   Genes: 1053235.3.1509_13.peg or 1053235.3.2038_13.peg
   MetaNetX MNXR56039